One subsystem of KBase model GCF_000012325.1, a genome-scale metabolic model of Colwellia psychrerythraea 34H: 10 reactions and 18 genes.
The model file names no subsystems; reactions are grouped by the subsystem or pathway that their identifiers have in BiGG, VMH, KEGG or MetaCyc, so a group may be only a fragment of its pathway.

1. oxaloacetate carboxy-lyase (pyruvate-forming), EC 1.1.1.38, 1.1.1.40, 4.1.1.112
   Oxaloacetate + H+ → CO2 + Pyruvate  (cytosol)
   Genes: CPS_RS04680 or CPS_RS04685 or CPS_RS04690

2. ATP:pyruvate,water phosphotransferase, EC 2.7.9.2
   H2O + ATP + Pyruvate → Phosphate + AMP + Phosphoenolpyruvate + 3 H+  (cytosol)
   Genes: CPS_RS13490

3. (S)-Lactate:ferricytochrome-c 2-oxidoreductase, EC 1.1.2.3
   2 Cytochrome c3+ + L-Lactate ⇌ Pyruvate + 2 H+ + 2 Cytochrome c2+  (cytosol)
   Genes: CPS_RS09240

4. (S)-lactaldehyde:NAD+ oxidoreductase, EC 1.2.1.-, 1.2.1.21, 1.2.1.22
   H2O + NAD + L-Lactaldehyde ⇌ NADH + 2 H+ + L-Lactate  (cytosol)
   Genes: CPS_RS17280

5. Acetyl phosphate phosphohydrolase, EC 3.6.1.7
   H2O + Acetylphosphate → Phosphate + Acetate + H+  (cytosol)
   Genes: CPS_RS10005

6. (R)-S-Lactoylglutathione hydrolase, EC 3.1.2.6
   H2O + (R)-S-Lactoylglutathione → GSH + H+ + D-Lactate  (cytosol)
   Genes: CPS_RS08865

7. (R)-S-Lactoylglutathione methylglyoxal-lyase (isomerizing), EC 4.4.1.5
   (R)-S-Lactoylglutathione ⇌ GSH + 2-Oxopropanal  (cytosol)
   Genes: CPS_RS15110 and CPS_RS15590 and CPS_RS09755 and CPS_RS03560

8. acetyl-CoA:glyoxylate C-acetyltransferase (thioester-hydrolysing, carboxymethyl-forming), EC 2.3.3.9, 4.1.3.2
   H2O + Acetyl-CoA + Glyoxalate → CoA + H+ + L-Malate  (cytosol)
   Genes: CPS_RS21945 and CPS_RS05460

9. (S)-malate:NAD+ oxidoreductase (decarboxylating), EC 1.1.1.38, 1.1.1.39
   NAD + L-Malate → NADH + CO2 + Pyruvate  (cytosol)
   Genes: CPS_RS19100

10. (S)-Malate:NADP+ oxidoreductase(oxaloacetate-decarboxylating), EC 1.1.1.40
   NADP + L-Malate → NADPH + CO2 + Pyruvate  (cytosol)
   Genes: CPS_RS21970 and CPS_RS09110 and CPS_RS01515

Subsystem: Pyruvate metabolism